Pathway: Metabolic pathways - Actinomadura sp. WMMB 499 (part 9 of 9)
KEGG pathway actw01100
Organism: Actinomadura sp. WMMB 499 (Prokaryotes > Bacteria > Actinomycetota > Actinomadura)
Derived from the reference map by orthology, which does not show that the pathway is active here.

Further reactions
  1,4-beta-D-Xylan <=> D-Xylose. D-Xylose + 1,4-beta-D-Xylan <=> 1,4-beta-D-Xylan + H2O (R01433, EC 3.2.1.37). Catalysed by xylan 1,4-beta-xylosidase: F7P10_03360.
  D-Xylose <=> D-Xylulose (R01432, EC 5.3.1.5). Catalysed by xylose isomerase: F7P10_40735.
  Cob(I)alamin <=> Cobamide coenzyme. ATP + Cob(I)alamin <=> Triphosphate + Cobamide coenzyme (R01492, EC 2.5.1.17). Catalysed by cob(I)alamin adenosyltransferase: F7P10_27200; cob(I)alamin adenosyltransferase: cobO.
  Deoxycytidine <=> dCMP. dCMP + H2O <=> Deoxycytidine + Orthophosphate (R01664, EC 3.1.3.5). Catalysed by 5'-nucleotidase: F7P10_00135; 5'/3'-nucleotidase: surE.
  Pyridoxal <=> Pyridoxine. Pyridoxine + NADP+ <=> Pyridoxal + NADPH + H+ (R01708, EC 1.1.1.65). Catalysed by pyridoxine 4-dehydrogenase: F7P10_04865.
  Pyridoxal <=> Pyridoxamine. Pyridoxamine + H2O + Oxygen <=> Pyridoxal + Ammonia + Hydrogen peroxide (R01710, EC 1.4.3.5). Catalysed by pyridoxamine 5'-phosphate oxidase: pdxH.
  Pyridoxal <=> Pyridoxine. Pyridoxine + Oxygen <=> Pyridoxal + Hydrogen peroxide (R01711, EC 1.4.3.5). Catalysed by pyridoxamine 5'-phosphate oxidase: pdxH.
  (R)-S-Lactoylglutathione <=> (R)-Lactate. (R)-S-Lactoylglutathione + H2O <=> Glutathione + (R)-Lactate (R01736, EC 3.1.2.6). Catalysed by hydroxyacylglutathione hydrolase: F7P10_28075, F7P10_32620, F7P10_40235.
  O-Acetyl-L-homoserine <=> L-Homocysteine. O-Acetyl-L-homoserine + Thiosulfate + Thioredoxin + H+ <=> L-Homocysteine + Sulfite + Thioredoxin disulfide + Acetate (R02026). Catalysed by cystathionine gamma-synthase: F7P10_27845, F7P10_30120.
  Imidazole-4-acetaldehyde <=> Imidazole-4-acetate. Imidazole-4-acetaldehyde + NAD+ + H2O <=> Imidazole-4-acetate + NADH + H+ (R04065, EC 1.2.1.3). Catalysed by aldehyde dehydrogenase (NAD+): F7P10_03165, F7P10_03190, F7P10_05025, F7P10_05430, F7P10_08205, F7P10_12460, F7P10_25560, F7P10_38090, F7P10_38390.
  N-Methylhistamine <=> Methylimidazole acetaldehyde. N-Methylhistamine + H2O + Oxygen <=> Methylimidazole acetaldehyde + Ammonia + Hydrogen peroxide (R04674, EC 1.4.3.4). Catalysed by monoamine oxidase: F7P10_35715.
  Mannitol <=> D-Mannitol 1-phosphate. D-Mannitol 1-phosphate + H2O <=> Mannitol + Orthophosphate (R02167, EC 3.1.3.22). Catalysed by mannitol-1-/sugar-/sorbitol-6-phosphatase: F7P10_25815, F7P10_36745.
  Nicotinamide-beta-riboside <=> Nicotinamide. Nicotinamide-beta-riboside + Orthophosphate <=> Nicotinamide + alpha-D-Ribose 1-phosphate (R02294, EC 2.4.2.1). Catalysed by purine-nucleoside phosphorylase: F7P10_12425.
  Nicotinamide-beta-riboside <=> Nicotinamide D-ribonucleotide. Nicotinamide D-ribonucleotide + H2O <=> Nicotinamide-beta-riboside + Orthophosphate (R02323, EC 3.1.3.5). Catalysed by 5'-nucleotidase: F7P10_00135; 5'/3'-nucleotidase: surE.
  Nicotinamide D-ribonucleotide <=> NAD+. NAD+ + H2O <=> AMP + Nicotinamide D-ribonucleotide (R00103, EC 3.6.1.22). Catalysed by NAD+ diphosphatase: nudC.
  Nicotinamide D-ribonucleotide <=> NAD+. ATP + Nicotinamide D-ribonucleotide <=> Diphosphate + NAD+ (R00137, EC 2.7.7.1, 2.7.7.18). Catalysed by nicotinate-nucleotide adenylyltransferase: F7P10_07825; HTH-type transcriptional regulator, transcriptional repressor of NAD biosynthesis genes: F7P10_06405.
  Nicotinamide-beta-riboside <=> Nicotinamide D-ribonucleotide. ATP + Nicotinamide-beta-riboside <=> ADP + Nicotinamide D-ribonucleotide (R02324, EC 2.7.1.22). Catalysed by HTH-type transcriptional regulator, transcriptional repressor of NAD biosynthesis genes: F7P10_06405.
  L-Rhamnose <=> L-Rhamnulose (R02437, EC 5.3.1.14). Catalysed by L-rhamnose isomerase / sugar isomerase: rhaI (F7P10_04095).
  L-Rhamnulose <=> L-Rhamnulose 1-phosphate. ATP + L-Rhamnulose <=> ADP + L-Rhamnulose 1-phosphate (R03014, EC 2.7.1.5). Catalysed by rhamnulokinase: F7P10_04145.
  Deoxycytidine <=> Deoxyuridine. Deoxycytidine + H2O <=> Deoxyuridine + Ammonia (R02485, EC 3.5.4.5). Catalysed by cytidine deaminase: F7P10_12595.
  Deoxyuridine <=> dUMP. dUMP + H2O <=> Deoxyuridine + Orthophosphate (R02102, EC 3.1.3.5). Catalysed by 5'-nucleotidase: F7P10_00135; 5'/3'-nucleotidase: surE.
  Deoxyuridine <=> Uracil. Deoxyuridine + Orthophosphate <=> Uracil + 2-Deoxy-D-ribose 1-phosphate (R02484, EC 2.4.2.4, 2.4.2.1). Catalysed by thymidine phosphorylase: F7P10_12590; purine-nucleoside phosphorylase: F7P10_12425.
  (R)-S-Lactoylglutathione <=> Methylglyoxal. (R)-S-Lactoylglutathione <=> Glutathione + Methylglyoxal (R02530, EC 4.4.1.5). Catalysed by lactoylglutathione lyase: F7P10_38680.
  Mannitol <=> D-Mannitol 1-phosphate. Protein N(pi)-phospho-L-histidine + Mannitol <=> Protein histidine + D-Mannitol 1-phosphate (R02704, EC 2.7.1.197). Catalysed by mannitol PTS system EIIA component: F7P10_40860; mannitol PTS system EIICBA or EIICB component: F7P10_40870.
  beta-D-Fructose 6-phosphate <=> alpha-D-Glucose 6-phosphate. alpha-D-Glucose 6-phosphate <=> beta-D-Fructose 6-phosphate (R02740, EC 5.3.1.9). Catalysed by glucose-6-phosphate isomerase: F7P10_01210, F7P10_01215, F7P10_01220, F7P10_41355; glucose/mannose-6-phosphate isomerase: F7P10_11760.
  2-Deoxy-D-ribose 5-phosphate <=> D-Glyceraldehyde 3-phosphate. 2-Deoxy-D-ribose 5-phosphate <=> D-Glyceraldehyde 3-phosphate + Acetaldehyde (R01066, EC 4.1.2.4). Catalysed by deoxyribose-phosphate aldolase: deoC (F7P10_25555).
  2-Deoxy-D-ribose 5-phosphate <=> Deoxyribose. 2-Deoxy-D-ribose 5-phosphate + ADP <=> Deoxyribose + ATP (R02750, EC 2.7.1.15). Catalysed by ribokinase: F7P10_04025.
  3-Oxoacyl-[acyl-carrier protein] <=> (3R)-3-Hydroxyacyl-[acyl-carrier protein]. (3R)-3-Hydroxyacyl-[acyl-carrier protein] + NADP+ <=> 3-Oxoacyl-[acyl-carrier protein] + NADPH + H+ (R02767, EC 1.1.1.100). Catalysed by 3-oxoacyl-[acyl-carrier protein] reductase: F7P10_00820, F7P10_00850, F7P10_03035, F7P10_10700, F7P10_12890, fabG, F7P10_21755, F7P10_23440, F7P10_39295.
  UDP-N-acetylmuramoyl-L-alanine <=> UDP-N-acetylmuramoyl-L-alanyl-D-glutamate. ATP + UDP-N-acetylmuramoyl-L-alanine + D-Glutamate <=> ADP + Orthophosphate + UDP-N-acetylmuramoyl-L-alanyl-D-glutamate (R02783, EC 6.3.2.9). Catalysed by UDP-N-acetylmuramoylalanine--D-glutamate ligase: F7P10_37035.
  UDP-N-acetylmuramoyl-L-alanyl-gamma-D-glutamyl-L-lysine <=> UDPMurNAc(oyl-L-Ala-D-gamma-Glu-L-Lys-D-Ala-D-Ala). ATP + UDP-N-acetylmuramoyl-L-alanyl-gamma-D-glutamyl-L-lysine + D-Alanyl-D-alanine <=> ADP + Orthophosphate + UDPMurNAc(oyl-L-Ala-D-gamma-Glu-L-Lys-D-Ala-D-Ala) (R04573, EC 6.3.2.10). Catalysed by UDP-N-acetylmuramoyl-tripeptide--D-alanyl-D-alanine ligase: F7P10_37025.
  UDPMurNAc(oyl-L-Ala-D-gamma-Glu-L-Lys-D-Ala-D-Ala) <=> MurAc(oyl-L-Ala-D-gamma-Glu-L-Lys-D-Ala-D-Ala)-diphospho-undecaprenol. UDPMurNAc(oyl-L-Ala-D-gamma-Glu-L-Lys-D-Ala-D-Ala) + di-trans,poly-cis-Undecaprenyl phosphate <=> UMP + MurAc(oyl-L-Ala-D-gamma-Glu-L-Lys-D-Ala-D-Ala)-diphospho-undecaprenol (R05629, EC 2.7.8.13). Catalysed by phospho-N-acetylmuramoyl-pentapeptide-transferase: F7P10_37030.
  MurAc(oyl-L-Ala-D-gamma-Glu-L-Lys-D-Ala-D-Ala)-diphospho-undecaprenol <=> Undecaprenyl-diphospho-N-acetylmuramoyl-(N-acetylglucosamine)-L-alanyl-gamma-D-glutamyl-L-lysyl-D-alanyl-D-alanine. MurAc(oyl-L-Ala-D-gamma-Glu-L-Lys-D-Ala-D-Ala)-diphospho-undecaprenol + UDP-N-acetyl-alpha-D-glucosamine <=> Undecaprenyl-diphospho-N-acetylmuramoyl-(N-acetylglucosamine)-L-alanyl-gamma-D-glutamyl-L-lysyl-D-alanyl-D-alanine + UDP (R05662, EC 2.4.1.227). Catalysed by UDP-N-acetylglucosamine--N-acetylmuramyl-(pentapeptide) pyrophosphoryl-undecaprenol N-acetylglucosamine transferase: murG.
  Undecaprenyl-diphospho-N-acetylmuramoyl-(N-acetylglucosamine)-L-alanyl-gamma-D-glutamyl-L-lysyl-D-alanyl-D-alanine <=> Undecaprenyl-diphospho-N-acetylmuramoyl-(N-acetylglucosamine)-L-alanyl-D-isoglutaminyl-L-lysyl-D-alanyl-D-alanine. ATP + Undecaprenyl-diphospho-N-acetylmuramoyl-(N-acetylglucosamine)-L-alanyl-gamma-D-glutamyl-L-lysyl-D-alanyl-D-alanine + Ammonia <=> ADP + Orthophosphate + Undecaprenyl-diphospho-N-acetylmuramoyl-(N-acetylglucosamine)-L-alanyl-D-isoglutaminyl-L-lysyl-D-alanyl-D-alanine (R05030, EC 6.3.5.13). Catalysed by lipid II isoglutaminyl synthase (glutamine-hydrolysing): F7P10_13735; lipid II isoglutaminyl synthase (glutamine-hydrolysing): F7P10_13740.
  XTP <=> Xanthosine 5'-phosphate. XTP + H2O <=> Xanthosine 5'-phosphate + Diphosphate (R02720, EC 3.6.1.66). Catalysed by XTP/dITP diphosphohydrolase: rdgB.
  5-Hydroxyindoleacetaldehyde <=> Serotonin. Serotonin + H2O + Oxygen <=> 5-Hydroxyindoleacetaldehyde + Ammonia + Hydrogen peroxide (R02908, EC 1.4.3.4). Catalysed by monoamine oxidase: F7P10_35715.
  Pantetheine <=> Pantetheine 4'-phosphate. ATP + Pantetheine <=> ADP + Pantetheine 4'-phosphate (R02971, EC 2.7.1.33). Catalysed by type I pantothenate kinase: F7P10_25325; type III pantothenate kinase: F7P10_16655.
  UDP-N-acetylmuramoyl-L-alanine <=> UDP-N-acetylmuramate. ATP + UDP-N-acetylmuramate + L-Alanine <=> ADP + Orthophosphate + UDP-N-acetylmuramoyl-L-alanine (R03193, EC 6.3.2.8). Catalysed by UDP-N-acetylmuramate--alanine ligase: F7P10_37050.
  O-Acetyl-L-homoserine <=> L-Cystathionine. O-Acetyl-L-homoserine + L-Cysteine <=> L-Cystathionine + Acetate (R03217, EC 2.5.1.48). Catalysed by cystathionine gamma-synthase: F7P10_27845, F7P10_30120.
  4-Trimethylammoniobutanal <=> 4-Trimethylammoniobutanoate. 4-Trimethylammoniobutanal + NAD+ + H2O <=> 4-Trimethylammoniobutanoate + NADH + H+ (R03283, EC 1.2.1.3). Catalysed by aldehyde dehydrogenase (NAD+): F7P10_03165, F7P10_03190, F7P10_05025, F7P10_05430, F7P10_08205, F7P10_12460, F7P10_25560, F7P10_38090, F7P10_38390.
  2-Carboxy-2,5-dihydro-5-oxofuran-2-acetate <=> 3-Carboxy-cis,cis-muconate (R03307, EC 5.5.1.2). Catalysed by 3-carboxy-cis,cis-muconate cycloisomerase: F7P10_38650, pcaB (F7P10_41235).
  3-Carboxy-cis,cis-muconate <=> 3,4-Dihydroxybenzoate. 3,4-Dihydroxybenzoate + Oxygen <=> 3-Carboxy-cis,cis-muconate (R01631, EC 1.13.11.3). Catalysed by protocatechuate 3,4-dioxygenase, alpha subunit: pcaG (F7P10_41230); protocatechuate 3,4-dioxygenase, beta subunit: pcaH (F7P10_41225).
  2-Carboxy-2,5-dihydro-5-oxofuran-2-acetate <=> 2-Oxo-2,3-dihydrofuran-5-acetate. 2-Carboxy-2,5-dihydro-5-oxofuran-2-acetate <=> 2-Oxo-2,3-dihydrofuran-5-acetate + CO2 (R03470, EC 4.1.1.44). Catalysed by 4-carboxymuconolactone decarboxylase: F7P10_01405, F7P10_05415, pcaC (F7P10_38005), pcaC (F7P10_41245); 3-oxoadipate enol-lactonase / 4-carboxymuconolactone decarboxylase: pcaD.
  3'-AMP <=> Adenosine. 3'-AMP + H2O <=> Adenosine + Orthophosphate (R01562, EC 3.1.3.6). Catalysed by 5'/3'-nucleotidase: surE.
  3'-UMP <=> Uridine. 3'-UMP + H2O <=> Uridine + Orthophosphate (R01877, EC 3.1.3.6). Catalysed by 5'/3'-nucleotidase: surE.
  Cyanate <=> Carbamate. Cyanate + H+ + HCO3- <=> CO2 + Carbamate (R03546, EC 4.2.1.104). Catalysed by cyanate lyase: cynS (F7P10_22605).
  Carbamate <=> Carbamoyl phosphate. ATP + Carbamate <=> ADP + Carbamoyl phosphate (R01395, EC 2.7.2.2, 6.3.5.5). Catalysed by carbamate kinase: arcC; carbamoyl-phosphate synthase large subunit: carB; carbamoyl-phosphate synthase small subunit: carA.
  D-Allose 6-phosphate <=> D-Allulose 6-phosphate (R09030, EC 5.3.1.6). Catalysed by ribose 5-phosphate isomerase B: F7P10_08505, F7P10_39070.
  L-Selenocysteine <=> L-Alanine + Hydrogen selenide. L-Selenocysteine + Reduced acceptor <=> Hydrogen selenide + L-Alanine + Acceptor (R03599, EC 4.4.1.16). Catalysed by cysteine desulfurase / selenocysteine lyase: F7P10_01115.
  Hydrogen selenide <=> Selenophosphoric acid. ATP + Hydrogen selenide + H2O <=> AMP + Selenophosphoric acid + Orthophosphate (R03595, EC 2.7.9.3). Catalysed by selenide, water dikinase: selD (F7P10_00945), selD (F7P10_08375).
  Selenophosphoric acid <=> L-Selenocysteinyl-tRNA(Sec). L-Seryl-tRNA(Sec) + Selenophosphoric acid <=> L-Selenocysteinyl-tRNA(Sec) + Orthophosphate (R08219, EC 2.9.1.1). Catalysed by L-seryl-tRNA(Ser) seleniumtransferase: F7P10_08385.
  Aminoacetone <=> Methylglyoxal. Aminoacetone + H2O + Oxygen <=> Methylglyoxal + Ammonia + Hydrogen peroxide (R02529, EC 1.4.3.21, 1.4.3.4). Catalysed by monoamine oxidase: F7P10_35715; primary-amine oxidase: F7P10_35525.
  Phylloquinone <=> Phylloquinol. Phylloquinone + NADH + H+ <=> Phylloquinol + NAD+ (R03816, EC 1.6.5.2). Catalysed by NAD(P)H dehydrogenase (quinone): F7P10_11695; NAD(P)H dehydrogenase (quinone): wrbA.
  Glutaminyl-tRNA <=> L-Glutamyl-tRNA(Gln). Glutaminyl-tRNA + L-Glutamate + Orthophosphate + ADP <=> L-Glutamyl-tRNA(Gln) + L-Glutamine + ATP + H2O (R03905, EC 6.3.5.7). Catalysed by aspartyl-tRNA(Asn)/glutamyl-tRNA(Gln) amidotransferase subunit A: F7P10_04700, F7P10_31745, gatA (F7P10_33120); aspartyl-tRNA(Asn)/glutamyl-tRNA(Gln) amidotransferase subunit B: gatB (F7P10_33125); aspartyl-tRNA(Asn)/glutamyl-tRNA(Gln) amidotransferase subunit C: gatC (F7P10_33115).
  3'-CMP <=> Cytidine. 3'-CMP + H2O <=> Cytidine + Orthophosphate (R02370, EC 3.1.3.6). Catalysed by 5'/3'-nucleotidase: surE.
  3-Hydroxyisovaleryl-CoA <=> 3-Methylcrotonyl-CoA. 3-Hydroxyisovaleryl-CoA <=> 3-Methylcrotonyl-CoA + H2O (R04137, EC 4.2.1.17). Catalysed by enoyl-CoA hydratase: F7P10_02510, F7P10_04600, F7P10_31860, F7P10_33000.
  Globoside <=> alpha-D-Galactosyl-(1->4)-beta-D-galactosyl-(1->4)-beta-D-glucosyl-(1<->1)-ceramide. alpha-D-Galactosyl-(1->4)-beta-D-galactosyl-(1->4)-beta-D-glucosyl-(1<->1)-ceramide + N-Acetyl-D-galactosamine <=> Globoside + H2O (R04184, EC 3.2.1.52). Catalysed by hexosaminidase: F7P10_26750.
  (2S,3S)-3-Hydroxy-2-methylbutanoyl-CoA <=> 2-Methylbut-2-enoyl-CoA. (2S,3S)-3-Hydroxy-2-methylbutanoyl-CoA <=> 2-Methylbut-2-enoyl-CoA + H2O (R04204, EC 4.2.1.17). Catalysed by enoyl-CoA hydratase: F7P10_02510, F7P10_04600, F7P10_31860, F7P10_33000.
  2-Methylbut-2-enoyl-CoA <=> (S)-2-Methylbutanoyl-CoA. (S)-2-Methylbutanoyl-CoA + Acceptor <=> 2-Methylbut-2-enoyl-CoA + Reduced acceptor (R03172, EC 1.3.8.5, 1.3.8.7). Catalysed by acyl-CoA dehydrogenase: F7P10_02280, F7P10_04740, F7P10_09485, F7P10_14850, F7P10_15290, F7P10_22680, F7P10_25850, F7P10_38300, F7P10_38465, F7P10_39695, F7P10_40080, F7P10_41075, F7P10_41160; short-chain 2-methylacyl-CoA dehydrogenase: F7P10_37910.
  (1E)-4-Oxobut-1-ene-1,2,4-tricarboxylate <=> (1E,3E)-4-Hydroxybuta-1,3-diene-1,2,4-tricarboxylate (R07839, EC 5.3.2.8). Catalysed by 4-oxalomesaconate tautomerase: F7P10_28290.
  4-Hydroxyphenylethanol <=> 4-Hydroxyphenylacetaldehyde. 4-Hydroxyphenylethanol + NAD+ <=> 4-Hydroxyphenylacetaldehyde + NADH + H+ (R04304, EC 1.1.1.90). Catalysed by aryl-alcohol dehydrogenase: F7P10_17660.
  4-Carboxy-4-hydroxy-2-oxoadipate <=> (1E)-4-Oxobut-1-ene-1,2,4-tricarboxylate. 4-Carboxy-4-hydroxy-2-oxoadipate <=> (1E)-4-Oxobut-1-ene-1,2,4-tricarboxylate + H2O (R04478, EC 4.2.1.83). Catalysed by 4-oxalomesaconate hydratase: F7P10_28280.
  N-Acetyl-D-galactosaminyl-(N-acetylneuraminyl)-D-galactosyl-D-glucosylceramide <=> GM3. N-Acetyl-D-galactosaminyl-(N-acetylneuraminyl)-D-galactosyl-D-glucosylceramide + H2O <=> GM3 + N-Acetyl-D-galactosamine (R04586, EC 3.2.1.52). Catalysed by hexosaminidase: F7P10_26750.
  GM3 <=> Lactosylceramide. Lactosylceramide + N-Acetylneuraminate <=> GM3 + H2O (R03491, EC 3.2.1.18). Catalysed by sialidase-1: F7P10_11090, F7P10_18315.
  Cortolone <=> Tetrahydrocortisone. Cortolone + NAD+ <=> Tetrahydrocortisone + NADH + H+ (R04831, EC 1.1.1.53). Catalysed by 3alpha(or 20beta)-hydroxysteroid dehydrogenase: F7P10_03555, F7P10_03595, F7P10_03625, F7P10_05405, F7P10_23435, F7P10_34755.
  Cortol <=> Urocortisol. Cortol + NAD+ <=> Urocortisol + NADH + H+ (R04834, EC 1.1.1.53). Catalysed by 3alpha(or 20beta)-hydroxysteroid dehydrogenase: F7P10_03555, F7P10_03595, F7P10_03625, F7P10_05405, F7P10_23435, F7P10_34755.
  Pregnanediol <=> Pregnanolone. Pregnanediol + NAD+ <=> Pregnanolone + NADH + H+ (R04847, EC 1.1.1.53). Catalysed by 3alpha(or 20beta)-hydroxysteroid dehydrogenase: F7P10_03555, F7P10_03595, F7P10_03625, F7P10_05405, F7P10_23435, F7P10_34755.
  Phenylpropanoate <=> cis-3-(Carboxy-ethyl)-3,5-cyclo-hexadiene-1,2-diol. Phenylpropanoate + Oxygen + NADH + H+ <=> cis-3-(Carboxy-ethyl)-3,5-cyclo-hexadiene-1,2-diol + NAD+ (R06782, EC 1.14.12.19). Catalysed by 3-phenylpropionate/trans-cinnamate dioxygenase ferredoxin reductase component: F7P10_31720, F7P10_35680, F7P10_36540.
  5-Hydroxyindoleacetaldehyde <=> 5-Hydroxyindoleacetate. 5-Hydroxyindoleacetaldehyde + NAD+ + H2O <=> 5-Hydroxyindoleacetate + H+ + NADH (R04903, EC 1.2.1.3). Catalysed by aldehyde dehydrogenase (NAD+): F7P10_03165, F7P10_03190, F7P10_05025, F7P10_05430, F7P10_08205, F7P10_12460, F7P10_25560, F7P10_38090, F7P10_38390.
  5-Hydroxykynurenamine <=> 4,6-Dihydroxyquinoline. 5-Hydroxykynurenamine + H2O + Oxygen <=> 4,6-Dihydroxyquinoline + Ammonia + Hydrogen peroxide + H2O (R04908, EC 1.4.3.4). Catalysed by monoamine oxidase: F7P10_35715.
  5-Hydroxykynurenamine <=> 5-Hydroxykynurenine. 5-Hydroxykynurenamine + CO2 <=> 5-Hydroxykynurenine (R04909, EC 4.1.1.28). Catalysed by aromatic-L-amino-acid/L-tryptophan decarboxylase: F7P10_39865.
  Se-Methyl-L-selenocysteine <=> Methaneselenol. Se-Methyl-L-selenocysteine + H2O <=> Pyruvate + Ammonia + Methaneselenol (R09366, EC 4.4.1.1). Catalysed by cystathionine gamma-lyase: F7P10_03875.
  L-Selenocysteine <=> L-Selenocystathionine. O-Phosphorylhomoserine + L-Selenocysteine <=> L-Selenocystathionine + Orthophosphate (R04944, EC 2.5.1.48). Catalysed by cystathionine gamma-synthase: F7P10_27845, F7P10_30120.
  Selenohomocysteine <=> L-Selenomethionine. Selenohomocysteine + 5-Methyltetrahydropteroyltri-L-glutamate <=> L-Selenomethionine + Tetrahydropteroyltri-L-glutamate (R09365, EC 2.1.1.14). Catalysed by 5-methyltetrahydropteroyltriglutamate--homocysteine methyltransferase: metE.
  L-Selenomethionine <=> Methaneselenol. L-Selenomethionine + H2O <=> Methaneselenol + Ammonia + 2-Oxobutanoate (R04770, EC 4.4.1.1). Catalysed by cystathionine gamma-lyase: F7P10_03875.
  L-Selenomethionine <=> Selenomethionyl-tRNA(Met). ATP + L-Selenomethionine + tRNA(Met) <=> AMP + Diphosphate + Selenomethionyl-tRNA(Met) (R04773, EC 6.1.1.10). Catalysed by methionyl-tRNA synthetase: F7P10_29775.
  L-Selenocysteine <=> L-Selenocystathionine. O-Succinyl-L-homoserine + L-Selenocysteine <=> L-Selenocystathionine + Succinate (R04946, EC 2.5.1.48). Catalysed by cystathionine gamma-synthase: F7P10_27845, F7P10_30120.
  D-Urobilinogen <=> Bilirubin beta-diglucuronide. Bilirubin beta-diglucuronide + 2 H2O + 3 Reduced acceptor <=> D-Urobilinogen + 2 D-Glucuronate + 3 Acceptor (R04979, EC 3.2.1.31). Catalysed by beta-glucuronidase: uidA.
  GA2 <=> Lactosylceramide. GA2 + H2O <=> Lactosylceramide + N-Acetyl-D-galactosamine (R03492, EC 3.2.1.52). Catalysed by hexosaminidase: F7P10_26750.
  Guanosine 3'-phosphate <=> Guanosine. Guanosine 3'-phosphate + H2O <=> Guanosine + Orthophosphate (R02148, EC 3.1.3.6). Catalysed by 5'/3'-nucleotidase: surE.
  trans-3-Chloroacrylic acid <=> trans-3-Chloroallyl aldehyde. trans-3-Chloroallyl aldehyde + H2O <=> trans-3-Chloroacrylic acid + 2 H+ (R05237, EC 1.2.1.3). Catalysed by aldehyde dehydrogenase (NAD+): F7P10_03165, F7P10_03190, F7P10_05025, F7P10_05430, F7P10_08205, F7P10_12460, F7P10_25560, F7P10_38090, F7P10_38390.
  trans-3-Chloroallyl aldehyde <=> trans-3-Chloro-2-propene-1-ol. trans-3-Chloro-2-propene-1-ol + NAD+ <=> trans-3-Chloroallyl aldehyde + NADH + H+ (R05233, EC 1.1.1.1). Catalysed by S-(hydroxymethyl)glutathione dehydrogenase / alcohol dehydrogenase: F7P10_03110; alcohol dehydrogenase, propanol-preferring: F7P10_08055.
  cis-3-Chloroacrylic acid <=> cis-3-Chloroallyl aldehyde. cis-3-Chloroallyl aldehyde + H2O <=> cis-3-Chloroacrylic acid + 2 H+ (R05238, EC 1.2.1.3). Catalysed by aldehyde dehydrogenase (NAD+): F7P10_03165, F7P10_03190, F7P10_05025, F7P10_05430, F7P10_08205, F7P10_12460, F7P10_25560, F7P10_38090, F7P10_38390.
  cis-3-Chloroallyl aldehyde <=> cis-3-Chloro-2-propene-1-ol. cis-3-Chloro-2-propene-1-ol + NAD+ <=> cis-3-Chloroallyl aldehyde + NADH + H+ (R05234, EC 1.1.1.1). Catalysed by S-(hydroxymethyl)glutathione dehydrogenase / alcohol dehydrogenase: F7P10_03110; alcohol dehydrogenase, propanol-preferring: F7P10_08055.
  Chloroacetic acid <=> Chloroacetaldehyde. Chloroacetaldehyde + NAD+ + H2O <=> Chloroacetic acid + NADH + H+ (R05286, EC 1.2.1.3). Catalysed by aldehyde dehydrogenase (NAD+): F7P10_03165, F7P10_03190, F7P10_05025, F7P10_05430, F7P10_08205, F7P10_12460, F7P10_25560, F7P10_38090, F7P10_38390.
  Chloroacetic acid <=> Glycolate. Chloroacetic acid + H2O <=> Glycolate + Hydrochloric acid (R05287, EC 3.8.1.2, 3.8.1.3). Catalysed by 2-haloacid dehalogenase: F7P10_03390, F7P10_32835; haloacetate dehalogenase: F7P10_01915, F7P10_23695.
  cis-2-Chloro-4-carboxymethylenebut-2-en-1,4-olide <=> 2-Chloromaleylacetate. cis-2-Chloro-4-carboxymethylenebut-2-en-1,4-olide + H2O <=> 2-Chloromaleylacetate (R05511, EC 3.1.1.45). Catalysed by carboxymethylenebutenolidase: F7P10_09360, F7P10_14440, F7P10_19820, F7P10_41135.
  Cobalt-precorrin 3 <=> Cobalt-precorrin 4. Cobalt-precorrin 3 + S-Adenosyl-L-methionine <=> Cobalt-precorrin 4 + S-Adenosyl-L-homocysteine (R05809, EC 2.1.1.131). Catalysed by precorrin-2 C20-methyltransferase / precorrin-3B C17-methyltransferase: F7P10_03345.
  L-Allothreonine <=> Glycine. L-Allothreonine <=> Glycine + Acetaldehyde (R06171, EC 4.1.2.48). Catalysed by threonine aldolase: F7P10_04255.
  (R,R)-Tartaric acid <=> 2-Hydroxy-3-oxosuccinate. (R,R)-Tartaric acid + NAD+ <=> 2-Hydroxy-3-oxosuccinate + NADH + H+ (R06180, EC 1.1.1.93). Catalysed by tartrate dehydrogenase/decarboxylase / D-malate dehydrogenase: F7P10_16390.
  (R)-Lipoate <=> Lipoyl-AMP. ATP + (R)-Lipoate <=> Diphosphate + Lipoyl-AMP (R07770, EC 6.3.1.20). Catalysed by lipoate---protein ligase: F7P10_07595.
  4-Fluoromuconolactone <=> 2-Maleylacetate. 4-Fluoromuconolactone + H2O <=> 2-Maleylacetate + Hydrofluoric acid (R08121, EC 3.1.1.45). Catalysed by carboxymethylenebutenolidase: F7P10_09360, F7P10_14440, F7P10_19820, F7P10_41135.
  N-Acetyl-D-galactosamine 6-phosphate <=> D-Galactosamine 6-phosphate. N-Acetyl-D-galactosamine 6-phosphate + H2O <=> D-Galactosamine 6-phosphate + Acetate (R05168, EC 3.5.1.-). Catalysed by N-acetylgalactosamine-6-phosphate deacetylase: nagA.
  Linamarin <=> Acetone cyanohydrin. Linamarin + H2O <=> Acetone cyanohydrin + beta-D-Glucose (R10040, EC 3.2.1.21). Catalysed by beta-glucosidase: F7P10_06310, F7P10_06470, F7P10_09045, F7P10_14520, F7P10_20005, F7P10_23795, F7P10_26780, F7P10_36560; beta-glucosidase: F7P10_06280, F7P10_06320, F7P10_09305, F7P10_14420, F7P10_14510, F7P10_29030.
  (S)-2-Aminobutanoate <=> 2-Oxobutanoate. (S)-2-Aminobutanoate + 2-Oxoglutarate <=> 2-Oxobutanoate + L-Glutamate (R10991, EC 2.6.1.42). Catalysed by branched-chain amino acid aminotransferase: F7P10_03045, F7P10_33225.
  (S)-2-Aminobutanoate <=> gamma-L-Glutamyl-L-2-aminobutyrate. ATP + L-Glutamate + (S)-2-Aminobutanoate <=> ADP + Orthophosphate + gamma-L-Glutamyl-L-2-aminobutyrate (R10993, EC 6.3.2.2). Catalysed by glutamate---cysteine ligase: egtA.
  (R)-Lipoate <=> Enzyme N6-(lipoyl)lysine. ATP + (R)-Lipoate + [Lipoyl-carrier protein]-L-lysine <=> Protein N6-(lipoyl)lysine + AMP + Diphosphate (R11143, EC 6.3.1.20). Catalysed by lipoate---protein ligase: F7P10_07595.
  Acyl-[acyl-carrier protein] <=> Acyl phosphate. Acyl-[acyl-carrier protein] + Orthophosphate <=> Acyl phosphate + Acyl-carrier protein (R12240, EC 2.3.1.274). Catalysed by phosphate acyltransferase: F7P10_16215, plsX (F7P10_25590).
  (R)-Lipoate <=> Lipoylprotein. ATP + (R)-Lipoate + Glycine cleavage system H <=> Lipoylprotein + AMP + Diphosphate (R12433, EC 6.3.1.20). Catalysed by lipoate---protein ligase: F7P10_07595.
  Dihydrolipoate <=> Dihydrolipoyl-AMP. ATP + Dihydrolipoate <=> Dihydrolipoyl-AMP + Diphosphate (R12434). Catalysed by lipoate---protein ligase: F7P10_07595.
  Daidzin <=> Daidzein. Daidzin + H2O <=> Daidzein + beta-D-Glucose (R13051, EC 3.2.1.21). Catalysed by beta-glucosidase: F7P10_06310, F7P10_06470, F7P10_09045, F7P10_14520, F7P10_20005, F7P10_23795, F7P10_26780, F7P10_36560; beta-glucosidase: F7P10_06280, F7P10_06320, F7P10_09305, F7P10_14420, F7P10_14510, F7P10_29030.
  Acyl-[acyl-carrier protein] + Malonyl-[acyl-carrier protein] <=> 3-Oxoacyl-[acyl-carrier protein] + CO2 + Acyl-carrier protein (R02768, EC 2.3.1.179). Catalysed by 3-oxoacyl-[acyl-carrier-protein] synthase II: F7P10_07140, fabF.

Other genes on the map
  F7P10_04375: acyl-CoA desaturase [K00507; EC 1.14.19.1]
  F7P10_08400: acyl-CoA desaturase [K00507; EC 1.14.19.1]
  F7P10_29850: acyl-CoA desaturase [K00507; EC 1.14.19.1]
  F7P10_31195: acyl-CoA desaturase [K00507; EC 1.14.19.1]
  F7P10_31200: acyl-CoA desaturase [K00507; EC 1.14.19.1]
  F7P10_02755: nuclear transport factor 2 [K01822; EC 5.3.3.1]
  F7P10_02765: hypothetical protein [K01822; EC 5.3.3.1]
  F7P10_07420: steroid delta-isomerase [K01822; EC 5.3.3.1]
  F7P10_31110: nuclear transport factor 2 family protein [K01822; EC 5.3.3.1]
  atpB (F7P10_27150): F-type H+-transporting ATPase subunit a [K02108]
  atpE (F7P10_27155): F-type H+-transporting ATPase subunit c [K02110]
  F7P10_27170: F0F1 ATP synthase subunit alpha [K02111; EC 7.1.2.2, 7.2.2.1]
  atpD (F7P10_27180): F0F1 ATP synthase subunit beta [K02112; EC 7.1.2.2, 7.2.2.1]
  F7P10_27185: F0F1 ATP synthase subunit epsilon [K02114]
  ctaD (F7P10_17365): cytochrome c oxidase subunit I [K02274; EC 7.1.1.9]
  ctaD (F7P10_36270): cytochrome c oxidase subunit I [K02274; EC 7.1.1.9]
  coxB (F7P10_36265): cytochrome c oxidase subunit II [K02275; EC 7.1.1.9]
  F7P10_36335: heme-copper oxidase subunit III [K02276; EC 7.1.1.9]
  F7P10_37015: penicillin-binding protein 2 [K03587; EC 3.4.16.4]
  F7P10_05085: oxidoreductase [K03885; EC 1.6.5.9]
  F7P10_06755: NAD(P)/FAD-dependent oxidoreductase [K03885; EC 1.6.5.9]
  F7P10_15870: oxidoreductase [K03885; EC 1.6.5.9]
  F7P10_26885: oxidoreductase [K03885; EC 1.6.5.9]
  F7P10_30060: NAD(P)/FAD-dependent oxidoreductase [K03885; EC 1.6.5.9]
  F7P10_36340: c-type cytochrome [K03889; EC 7.1.1.8]
  F7P10_36345: Rieske (2Fe-2S) protein [K03890; EC 7.1.1.8]
  F7P10_16395: cytochrome bc complex cytochrome b subunit [K03891; EC 7.1.1.8]
  F7P10_36350: ubiquinol-cytochrome c reductase cytochrome b subunit [K03891; EC 7.1.1.8]
  F7P10_37745: ubiquinol-cytochrome c reductase cytochrome b subunit [K03891; EC 7.1.1.8]
  F7P10_20210: hypothetical protein [K05364]
  mrdA (F7P10_07885): penicillin-binding protein 2 [K05515; EC 3.4.16.4]
  F7P10_12630: D-alanyl-D-alanine carboxypeptidase [K07258; EC 3.4.16.4]
  F7P10_26595: D-alanyl-D-alanine carboxypeptidase [K07258; EC 3.4.16.4]
  dacB (F7P10_16830): D-alanyl-D-alanine carboxypeptidase/D-alanyl-D-alanine-endopeptidase [K07259; EC 3.4.16.4, 3.4.21.-]
  F7P10_11075: peptidase M15 [K07260; EC 3.4.17.14]
  F7P10_38520: hypothetical protein [K07260; EC 3.4.17.14]
  F7P10_40825: lysine N(6)-hydroxylase/L-ornithine N(5)-oxygenase family protein [K10531; EC 1.14.13.195, 1.14.13.196]
  F7P10_13835: hypothetical protein [K14340; EC 2.4.1.-]
  F7P10_19340: enediyne biosynthesis protein CalE2 [K21169]
  F7P10_19385: enediyne biosynthesis protein CalE3 [K21170]
  F7P10_19350: enediyne biosynthesis protein CalE4 [K21171]
  F7P10_19335: enediyne biosynthesis protein CalE5 [K21172]
  F7P10_19345: methionine gamma-lyase [K21173]
  F7P10_19215: enediyne biosynthesis protein CalE9 [K21174]
  F7P10_29130: glucose 1-dehydrogenase [K22969; EC 1.1.1.47]
  F7P10_36275: cytochrome c oxidase subunit 4 [K27109; EC 7.1.1.9]

Modules complete in this genome
  Valine/isoleucine biosynthesis, pyruvate => valine / 2-oxobutanoate => isoleucine (M00019)
  Serine biosynthesis, glycerate-3P => serine (M00020)
  Tryptophan biosynthesis, chorismate => tryptophan (M00023)
  C10-C20 isoprenoid biosynthesis, bacteria (M00364)
  C10-C20 isoprenoid biosynthesis, archaea (M00365)
  Ornithine biosynthesis, glutamate => ornithine (M00028)
  De novo purine biosynthesis, PRPP + glutamine => IMP (M00048)
  Adenine ribonucleotide biosynthesis, IMP => ADP,ATP (M00049)
  Guanine ribonucleotide biosynthesis, IMP => GDP,GTP (M00050)
  Pyrimidine ribonucleotide biosynthesis, UMP => UDP/UTP,CDP/CTP (M00052)
  Ectoine biosynthesis, aspartate => ectoine (M00033)
  Deoxyribonucleotide biosynthesis, ADP/GDP/CDP/UDP => dATP/dGTP/dCTP/dUTP (M00053)
  beta-Oxidation, acyl-CoA synthesis (M00086)
  Cysteine biosynthesis, homocysteine + serine => cysteine (M00338)
  Tryptophan metabolism, tryptophan => kynurenine => 2-aminomuconate (M00038)
  Citrate cycle, first carbon oxidation, oxaloacetate => 2-oxoglutarate (M00010)
  Citrate cycle, second carbon oxidation, 2-oxoglutarate => oxaloacetate (M00011)
  Glyoxylate cycle (M00012)
  Glycolysis, core module involving three-carbon compounds (M00002)
  Gluconeogenesis, oxaloacetate => fructose-6P (M00003)
  Pentose phosphate pathway (Pentose phosphate cycle) (M00004)
  PRPP biosynthesis, ribose-5P => PRPP (M00005)
  Pentose phosphate pathway, oxidative phase, glucose-6P => ribulose-5P (M00006)
  Glycolysis (Embden-Meyerhof pathway), glucose => pyruvate (M00001)
  NAD biosynthesis, aspartate => quinolinate => NAD (M00115)
  Pentose phosphate pathway, non-oxidative phase, fructose-6P => ribose-5P (M00007)
  Entner-Doudoroff pathway, glucose-6P => glyceraldehyde-3P + pyruvate (M00008)
  Citrate cycle (TCA cycle, Krebs cycle) (M00009)
  Proline biosynthesis, glutamate => proline (M00015)
  Lysine biosynthesis, succinyl-DAP pathway, aspartate => lysine (M00016)
  Threonine biosynthesis, aspartate => homoserine => threonine (M00018)
  Coenzyme A biosynthesis, pantothenate => CoA (M00120)
  Biotin biosynthesis, pimeloyl-ACP/CoA => biotin (M00123)
  C5 isoprenoid biosynthesis, non-mevalonate pathway (M00096)
  Lycopene biosynthesis, geranylgeranyl-PP => lycopene (M00097)
  Propanoyl-CoA metabolism, propanoyl-CoA => succinyl-CoA (M00741)
  Purine degradation, xanthine => urea (M00546)
  Cytochrome bc1 complex respiratory unit (M00151)
  Cytochrome c oxidase, prokaryotes (M00155)
  Glycine cleavage system (M00621)
  Galactose degradation, Leloir pathway, galactose => alpha-D-glucose-1P (M00632)
  UDP-Gal biosynthesis, Gal => UDP-Gal (M00554)
  Isoleucine biosynthesis, threonine => 2-oxobutanoate => isoleucine (M00570)
  F-type ATPase, prokaryotes and chloroplasts (M00157)
  Leucine biosynthesis, 2-oxoisovalerate => 2-oxoisocaproate (M00432)
  CAM (Crassulacean acid metabolism), dark (M00168)
  Pyruvate oxidation, pyruvate => acetyl-CoA (M00307)
  Reductive pentose phosphate cycle (Calvin cycle) (M00165)
  Arginine biosynthesis, ornithine => arginine (M00844)
  Glycogen biosynthesis, glucose-1P => glycogen/starch (M00854)
  Lipoic acid biosynthesis, plants and bacteria, octanoyl-ACP => dihydrolipoyl-E2/H (M00881)
  Pyrimidine deoxyribonucleotide biosynthesis, UDP => dTTP (M00938)
  Proline degradation, proline => glutamate (M00970)
  Proline metabolism (M00972)
  UDP-GlcNAc biosynthesis, prokaryotes, Fru-6P => UDP-GlcNAc (M00909)
  Adenine ribonucleotide degradation, AMP => Urate (M00958)
  NAD biosynthesis, tryptophan => quinolinate => NAD (M00912)
  Pyridoxal phosphate biosynthesis, R5P + glyceraldehyde-3P + glutamine => pyridoxal-P (M00916)
  UDP-MurNAc biosynthesis, Fru-6P => UDP-MurNAc (M00995)
  GDP-L-Fuc biosynthesis, GDP-Man => GDP-L-Fuc (M01016)
  Ornithine-ammonia cycle (M00978)
  UDP-Galf biosynthesis, UDP-Glc => UDP-Galf (M01004)
  GDP-Man biosynthesis, Fru-6P => GDP-Man (M01000)

Related pathways
  Glycolysis / Gluconeogenesis; Citrate cycle (TCA cycle); Pentose phosphate pathway; Pentose and glucuronate interconversions; Fructose and mannose metabolism; Galactose metabolism; Ascorbate and aldarate metabolism; Fatty acid biosynthesis; Fatty acid degradation; Steroid biosynthesis; Secondary bile acid biosynthesis; Ubiquinone and other terpenoid-quinone biosynthesis; Oxidative phosphorylation; Arginine biosynthesis; Purine metabolism; Pyrimidine metabolism; Alanine, aspartate and glutamate metabolism; Glycine, serine and threonine metabolism; Monobactam biosynthesis; Cysteine and methionine metabolism; Valine, leucine and isoleucine degradation; Valine, leucine and isoleucine biosynthesis; Lysine biosynthesis; Lysine degradation; Penicillin and cephalosporin biosynthesis; Arginine and proline metabolism; Carbapenem biosynthesis; Histidine metabolism; Tyrosine metabolism; Phenylalanine metabolism; Chlorocyclohexane and chlorobenzene degradation; Benzoate degradation; Fluorobenzoate degradation; Tryptophan metabolism; Phenylalanine, tyrosine and tryptophan biosynthesis; Novobiocin biosynthesis; beta-Alanine metabolism; Taurine and hypotaurine metabolism; Selenocompound metabolism; Cyanoamino acid metabolism; D-Amino acid metabolism; Glutathione metabolism; Starch and sucrose metabolism; Other glycan degradation; Other types of O-glycan biosynthesis; Mannose type O-glycan biosynthesis; Amino sugar and nucleotide sugar metabolism; Streptomycin biosynthesis; Polyketide sugar unit biosynthesis; Acarbose and validamycin biosynthesis; Lipopolysaccharide biosynthesis; O-Antigen nucleotide sugar biosynthesis; O-Antigen repeat unit biosynthesis; Exopolysaccharide biosynthesis; Peptidoglycan biosynthesis; Teichoic acid biosynthesis; Glycerolipid metabolism; Inositol phosphate metabolism; Glycerophospholipid metabolism; alpha-Linolenic acid metabolism; Sphingolipid metabolism; Pyruvate metabolism; Dioxin degradation; Xylene degradation; Toluene degradation; Polycyclic aromatic hydrocarbon degradation; Chloroalkane and chloroalkene degradation; Naphthalene degradation; Aminobenzoate degradation; Glyoxylate and dicarboxylate metabolism; Nitrotoluene degradation; Propanoate metabolism; Styrene degradation; Butanoate metabolism; C5-Branched dibasic acid metabolism; One carbon pool by folate; Methane metabolism; Thiamine metabolism; Riboflavin metabolism; Vitamin B6 metabolism; Nicotinate and nicotinamide metabolism; Pantothenate and CoA biosynthesis; Biotin metabolism; Lipoic acid metabolism; Folate biosynthesis; Atrazine degradation; Porphyrin metabolism; Terpenoid backbone biosynthesis; Limonene degradation; Carotenoid biosynthesis; Pinene, camphor and geraniol degradation; Sesquiterpenoid and triterpenoid biosynthesis; Nitrogen metabolism; Sulfur metabolism; Caprolactam degradation; Degradation of flavonoids; Steroid degradation; Biosynthesis of various alkaloids; Biosynthesis of various plant secondary metabolites; Biosynthesis of unsaturated fatty acids; Biosynthesis of siderophore group nonribosomal peptides; Biosynthesis of vancomycin group antibiotics; Biosynthesis of enediyne antibiotics
